One subsystem of 196620.5 (emmamglass/PATHGENN), a genome-scale metabolic model of Staphylococcus aureus subsp. aureus MW2: 11 reactions and 16 genes.
The model file names no subsystems; reactions are grouped by the subsystem or pathway that their identifiers have in BiGG, VMH, KEGG or MetaCyc, so a group may be only a fragment of its pathway.
The model names genes by KEGG entries, such as sau:SA1229. These are probably homologs, not this organism's own genes.

reaction | equation | compartment | EC | gene rule | PMID
Acetyl-CoA:L-2,3,4,5-tetrahydrodipicolinate N2-acetyltransferase | tetrahydrodipicolinate + H2O + Acetyl-CoA <=> L-2-Acetamido-6-oxopimelate + CoA | cytosol | 2.3.1.89 | sau:SA1229 | -
Acetyl-L,L-diaminopimelate aminotransferase | N-acetyl-LL-2,6-diaminopimelate + 2-Oxoglutarate <=> L-Glutamate + L-2-Acetamido-6-oxopimelate | cytosol | 2.6.1.- | sau:SA0902 | -
2-Aminoadipic Aminotransferase | 2-Oxoglutarate + L-2-Aminoadipate <=> L-Glutamate + 2-Oxoadipate | cytosol | 2.6.1.39 | dml:Dmul_28110 or cazo:G3A45_01270 | -
N-Succinyl-LL-2,6-diaminoheptanedioate amidohydrolase | N-Succinyl-L-2,6-diaminopimelate + H2O <=> LL-2,6-Diaminopimelate + Succinate | cytosol | 3.5.1.18 | lpak:GDS87_09875 or sam:MW1694 or sam:MW1943 | -
N6-Acetyl-LL-2,6-diaminoheptanedioate amidohydrolase | N-acetyl-LL-2,6-diaminopimelate + H2O <=> LL-2,6-Diaminopimelate + Acetate | cytosol | 3.5.1.47 | roc:HF520_15070 | -
LL-2,6-Diaminoheptanedioate 2-epimerase | LL-2,6-Diaminopimelate => meso-2,6-Diaminopimelate | cytosol | 5.1.1.7 | - | -
DAP-decarboxylase | meso-2,6-Diaminopimelate + H+ => CO2 + L-Lysine | cytosol | 4.1.1.20 | barn:D1092_01045 or mdn:JT25_023180 or sau:SA1232 | -
Udp-N-Acetylmuramoyl-L-Alanyl-D-Glutamate:(L)-Meso-2,6-Diaminoheptanedioate Gamma-Ligase (Adp-Forming) | ATP + meso-2,6-Diaminopimelate + UDP-N-acetylmuramoyl-L-alanyl-D-glutamate => UDP-N-acetylmuramoyl-L-alanyl-D-gamma-glutamyl-meso-2-6-diaminopimelate + ADP + Phosphate + H+ | cytosol | 6.3.2.13 | - | -
UDP-N-acetylmuramoyl-L-alanyl-D-glutamyl-meso-2,6-diaminopimeloyl-D-alanyl-D-alanine synthetase | Ala-Ala + UDP-N-acetylmuramoyl-L-alanyl-D-gamma-glutamyl-meso-2-6-diaminopimelate + ATP <=> UDP-N-acetylmuramoyl-L-alanyl-D-glutamyl-6-carboxy-L-lysyl-D-alanyl- D-alanine + ADP + Phosphate + H+ | cytosol | 6.3.2.10, 6.3.2.15 | sam:MW2005 or halk:CUU95_12670 or hmo:HM1_1592 or slac:SKTS_14590 | -
(S)-2,3,4,5-tetrahydropyridine-2,6-dicarboxylate:NAD(P)+ oxidoreductase | NAD + tetrahydrodipicolinate <=> Dihydrodipicolinate + NADH + H+ | cytosol | 1.3.1.26 | sam:MW1284 | -
(S)-2,3,4,5-tetrahydropyridine-2,6-dicarboxylate:NAD(P)+ oxidoreductase | NADP + tetrahydrodipicolinate <=> NADPH + H+ + Dihydrodipicolinate | cytosol | 1.3.1.26 | sam:MW1284 | -

Genes: sau:SA1229, sam:MW2005, halk:CUU95_12670, hmo:HM1_1592, slac:SKTS_14590, lpak:GDS87_09875, sam:MW1694, sam:MW1943, barn:D1092_01045, mdn:JT25_023180, sau:SA1232, sam:MW1284, sau:SA0902, dml:Dmul_28110, cazo:G3A45_01270, roc:HF520_15070

Subsystem: Lysine biosynthesis